phosphopantothenate biosynthesis II in an organism or community that the file does not name
Subsystem of filtered-Reactions.tbl (DriesClose/Validation-PaRMMoSaHN), a genome-scale metabolic model of an organism or community that the file does not name. It holds 3 reactions and 1 gene.

1. ATP:pantothenate 4'-phosphotransferase (rxn02128_c0), EC 2.7.1.33
   ATP + Pantetheine → H+ + ADP + Phosphopantetheine  (cytosol)
   Genes: BCPNCO_16345

2. ATP:pantothenate 4'-phosphotransferase (rxn03047_c0), EC 2.7.1.33
   ATP + N-Pantothenoylcysteine → H+ + ADP + (R)-4'-Phosphopantothenoyl-L-cysteine  (cytosol)
   Genes: BCPNCO_16345

3. ATP:pantothenate 4'-phosphotransferase (rxn12510_c0), EC 2.7.1.33
   ATP + PAN → H+ + ADP + 4-phosphopantothenate  (cytosol)
   Genes: BCPNCO_16345